Alcanivorax-pacificus (paromita98/RECONSTRUCTION-OF-GENOME-SCALE-METABOLIC-MODEL): putrescine degradation I
Organism: Isoalcanivorax pacificus
5 reactions and 8 genes.

1. 3-aminopropanal:NAD+ oxidoreductase, EC 1.2.1.5
   2 H+ + NADH + beta-Alanine <=> H2O + NAD + 3-Aminopropanal  (cytosol)
   Genes: NZ_CP004387_1_122227_120842 or NZ_CP004387_1_1313440_1312046 or NZ_CP004387_1_1556280_1557737 or NZ_CP004387_1_1605592_1607118 or NZ_CP004387_1_2084304_2082997 or NZ_CP004387_1_773321_771885
   KEGG R00904; MetaNetX MNXR95748

2. putrescine:2-oxoglutarate aminotransferase, EC 2.6.1.82
   2-Oxoglutarate + Putrescine => L-Glutamate + 4-Aminobutanal  (cytosol)
   Genes: NZ_CP004387_1_1332490_1331315
   KEGG R01155; MetaNetX MNXR103337

3. 4-aminobutanal:NAD+ 1-oxidoreductase, EC 1.2.1.3, 1.1.1.70
   H2O + NAD + 4-Aminobutanal => 2 H+ + NADH + GABA  (cytosol)
   Genes: NZ_CP004387_1_122227_120842 or NZ_CP004387_1_1313440_1312046 or NZ_CP004387_1_1556292_1557737 or NZ_CP004387_1_1605592_1607118 or NZ_CP004387_1_2084304_2082997 or NZ_CP004387_1_773321_771885
   KEGG R02549; MetaNetX MNXR95191

4. rxn05118, EC 2.6.1.82
   4-Aminobutanal <=> H2O + 1-Pyrroline  (cytosol)
   Genes: NZ_CP004387_1_1332490_1331315
   KEGG R07408; MetaNetX MNXR103470

5. 1-pyrroline dehydrogenase, EC 1.2.1.19, 1.5.1.35
   2 H2O + NAD + 1-Pyrroline => 2 H+ + NADH + GABA  (cytosol)
   Genes: NZ_CP004387_1_1556292_1557737 or NZ_CP004387_1_1605592_1607118 or NZ_CP004387_1_773321_771885
   MetaNetX MNXR114986

Genes: NZ_CP004387_1_122227_120842, NZ_CP004387_1_1313440_1312046, NZ_CP004387_1_1556280_1557737, NZ_CP004387_1_1605592_1607118, NZ_CP004387_1_2084304_2082997, NZ_CP004387_1_773321_771885, NZ_CP004387_1_1332490_1331315, NZ_CP004387_1_1556292_1557737